Beta-Glucoside Metabolism in Listeria monocytogenes J0161
Subsystem of Listeria_monocytogenes_J0161_SEED_model (yw595/SEED), a genome-scale metabolic model of Listeria monocytogenes J0161. It holds 3 reactions and 16 genes.

- H2O + Salicin-6P <-> beta-D-Glucose 6-phosphate + Saligenin in the cytosol. Salicin 6-phosphate glucohydrolase (EC 3.2.1.86), encoded by (peg.1019) or (peg.1020) or (peg.1345) or (peg.1346) or (peg.1784) or (peg.1925) or (peg.1935) or (peg.2037) or (peg.470) or (peg.512) or (peg.975).
- H2O + Arbutin-6P <-> Quinol + beta-D-Glucose 6-phosphate in the cytosol. Arbutin 6-phosphate glucohydrolase (EC 3.2.1.86), encoded by (peg.1019) or (peg.1020) or (peg.1345) or (peg.1346) or (peg.1784) or (peg.1925) or (peg.1935) or (peg.2037) or (peg.470) or (peg.512) or (peg.975).
- H2O + CELB <-> 2 beta-D-Glucose in the cytosol. beta-D-Glucoside glucohydrolase (EC 3.2.1.21), encoded by (peg.1608) or (peg.1925) or (peg.1943) or (peg.2037) or (peg.2883) or (peg.3131) or (peg.470) or (peg.500).